Tryptophan metabolism in Lactococcus lactis subsp. lactis Il1403
Subsystem of AGORA 1.03 Lactococcus lactis subsp. lactis Il1403, a genome-scale metabolic model of Lactococcus lactis subsp. lactis Il1403. It holds 9 reactions and 9 genes.

reaction | equation | compartment | EC | gene rule | PMID
Acetyl Coenzyme A C-Acetyltransferase | 2 Acetyl-CoA ⇌ Acetoacetyl-CoA + CoA | cytosol | 2.3.1.9 | (g.613.peg.717 or g.613.peg.1832) or (g.613.peg.717 or g.613.peg.1832) | -
anthranilate synthase | chorismate + L-glutamine → anthranilate + L-glutamate(1-) + H+ + pyruvate | cytosol | 4.1.3.27 | 272623.1.peg.1510 or 272623.1.peg.1511 | -
anthranilate phosphoribosyltransferase | anthranilate + 5-Phospho-alpha-D-ribose 1-diphosphate → Diphosphate + N-(5-Phospho-D-ribosyl)anthranilate | cytosol | 2.4.2.18 | 272623.1.peg.1509 | -
phosphoribosylanthranilate isomerase | N-(5-Phospho-D-ribosyl)anthranilate ⇌ 1-(2-Carboxyphenylamino)-1-deoxy-D-ribulose 5-phosphate | cytosol | 5.3.1.24 | 272623.1.peg.1507 | -
indole-3-glycerol-phosphate synthase | 1-(2-Carboxyphenylamino)-1-deoxy-D-ribulose 5-phosphate + H+ → C-(3-Indolyl)-glycerol 3-phosphate + CO2 + H2O | cytosol | 4.1.1.48 | 272623.1.peg.1508 | -
tryptophan synthase (indoleglycerol phosphate) | C-(3-Indolyl)-glycerol 3-phosphate + L-serine → Glyceraldehyde 3-phosphate + H2O + L-tryptophan | cytosol | 4.2.1.20 | 272623.1.peg.1503 or 272623.1.peg.1504 | -
tryptophan synthase (indoleglycerol phosphate) | C-(3-Indolyl)-glycerol 3-phosphate → Glyceraldehyde 3-phosphate + Indole | cytosol | 4.1.2.8, 4.2.1.20 | 272623.1.peg.1503 or 272623.1.peg.1504 | -
tryptophan synthase (indole) | Indole + L-serine → H2O + L-tryptophan | cytosol | 4.2.1.122, 4.2.1.20 | 272623.1.peg.1503 or 272623.1.peg.1504 | -
anthranilate synthase 2 | chorismate + Ammonium → anthranilate + H2O + H+ + pyruvate | cytosol | 4.1.3.27 | 272623.1.peg.1510 or 272623.1.peg.1511 | -

Genes: g.613.peg.717, g.613.peg.1832, 272623.1.peg.1509, 272623.1.peg.1510, 272623.1.peg.1511, 272623.1.peg.1508, 272623.1.peg.1507, 272623.1.peg.1503, 272623.1.peg.1504